Galactose metabolism in Salmonella enterica subsp enterica serovar Weltevreden str 2007 60 3289 1
Subsystem of AGORA2 Salmonella enterica subsp enterica serovar Weltevreden str 2007 60 3289 1, a genome-scale metabolic model of Salmonella enterica subsp enterica serovar Weltevreden str 2007 60 3289 1, version 2.01. It holds 9 reactions and 9 genes.

1. galactonate dehydratase (GALCTND), EC 4.2.1.6
   D-Galactonate => 2-Dehydro-3-deoxy-D-galactonate + Water  (cytosol)
   Genes: Salmonella_enterica_subsp_enterica_serovar_Weltevreden_str_2007_60_3289_1__.RAST.CDS.955

2. 2-dehydro-3-deoxygalactonokinase (DDGALK), EC 2.7.1.58
   2-Dehydro-3-deoxy-D-galactonate + ATP => 2-Dehydro-3-deoxy-D-galactonate 6-phosphate + ADP + proton  (cytosol)
   Genes: Salmonella_enterica_subsp_enterica_serovar_Weltevreden_str_2007_60_3289_1__.RAST.CDS.957

3. 2-dehydro-3-deoxy-6-phosphogalactonate aldolase (DDPGALA), EC 4.1.2.21
   2-Dehydro-3-deoxy-D-galactonate 6-phosphate <=> Glyceraldehyde 3-phosphate + Pyruvate  (cytosol)
   Genes: Salmonella_enterica_subsp_enterica_serovar_Weltevreden_str_2007_60_3289_1__.RAST.CDS.956

4. Galactokinase (GALK), EC 2.7.1.6
   ATP + D-Galactose => ADP + D-galactopyranose 1-phosphate + proton  (cytosol)
   Genes: Salmonella_enterica_subsp_enterica_serovar_Weltevreden_str_2007_60_3289_1__.RAST.CDS.4095

5. Galactose-1-Phosphate Uridylyltransferase (GALT), EC 2.7.7.10, 2.7.7.64
   D-galactopyranose 1-phosphate + proton + UTP <=> Diphosphate + UDP-D-galactose(2-)  (cytosol)
   Genes: Salmonella_enterica_subsp_enterica_serovar_Weltevreden_str_2007_60_3289_1__.RAST.CDS.4096

6. UDPglucose 4-Epimerase (UDPG4E), EC 5.1.3.2
   UDPglucose <=> UDP-D-galactose(2-)  (cytosol)
   Genes: Salmonella_enterica_subsp_enterica_serovar_Weltevreden_str_2007_60_3289_1__.RAST.CDS.4097

7. UDPglucose-Hexose-1-Phosphate Uridylyltransferase (UGLT), EC 2.7.7.12
   D-galactopyranose 1-phosphate + UDPglucose <=> D-Glucose 1-phosphate + UDP-D-galactose(2-)  (cytosol)

8. UTP-Glucose-1-Phosphate Uridylyltransferase (GALU), EC 2.7.7.9
   D-Glucose 1-phosphate + proton + UTP <=> Diphosphate + UDPglucose  (cytosol)
   Genes: Salmonella_enterica_subsp_enterica_serovar_Weltevreden_str_2007_60_3289_1__.RAST.CDS.2630 or Salmonella_enterica_subsp_enterica_serovar_Weltevreden_str_2007_60_3289_1__.RAST.CDS.3404

9. Galactitol-1-phosphate dehydrogenase (GLTPD), EC 1.1.1.251
   Galactitol 1-phosphate + Nicotinamide adenine dinucleotide <=> proton + Nicotinamide adenine dinucleotide - reduced + D-Tagatose 6-phosphate  (cytosol)
   Genes: Salmonella_enterica_subsp_enterica_serovar_Weltevreden_str_2007_60_3289_1__.RAST.CDS.1591